Metabolism of xenobiotics by cytochrome P450 in Gardnerella vaginalis
Subsystem of 2702.514 (emmamglass/bacterialvaginosis_interactions), a genome-scale metabolic model of Gardnerella vaginalis. It holds 20 reactions and 2 genes.
The model file names no subsystems; reactions are grouped by the subsystem or pathway that their identifiers have in BiGG, VMH, KEGG or MetaCyc, so a group may be only a fragment of its pathway.
Identifiers like abs:AZOBR_p1130155 are KEGG genes, often of other species, which seem to stand in for this genome's matching genes.

1. glutathione-S-transferase (rxn16246_c), EC 2.5.1.18
   2,3-Epoxyaflatoxin B1 + GSH <-> Aflatoxin B1exo-8,9-epoxide-GSH  (cytosol)
   Genes: abs:AZOBR_p1130155

2. 1,1-Dichloroethylene-Epoxide:Glutathione S-(Chloroepoxyethyl)Transferase [2-(S-Glutathionyl)Acetyl-Chloride-Forming] (rxn04895_c), EC 2.5.1.18
   2,2-Dichlorooxirane + GSH <-> 2-(S-Glutathionyl)acetyl chloride + Cl- + H+  (cytosol)
   Genes: abs:AZOBR_p1130155

3. Trichloroethene:Glutathione S-(1,2-Dichlorovinyl)Transferase (rxn04903_c), EC 2.5.1.18
   TCE + GSH <-> DCVG + H+ + Cl-  (cytosol)
   Genes: abs:AZOBR_p1130155

4. 2-(S-Glutathionyl)Acetyl-Chloride:Glutathione 2-(S-Glutathionyl)Acetyltransferase (rxn07181_c), EC 2.5.1.18
   GSH + 2-(S-Glutathionyl)acetyl chloride <-> 2-(S-Glutathionyl)acetyl glutathione + H+ + Cl-  (cytosol)
   Genes: abs:AZOBR_p1130155

5. Chloroacetyl-Chloride:Glutathione S-Chloroacetyltransferase (rxn04896_c), EC 2.5.1.18
   Chloroacetyl chloride + GSH <-> S-(2-Chloroacetyl)glutathione + H+ + Cl-  (cytosol)
   Genes: abs:AZOBR_p1130155

6. 1-Nitro-5-Hydroxy-6-Glutathionyl-5,6-Dihydronaphthalene Glutathione-Lyase (Epoxide-Forming) (rxn04832_c), EC 2.5.1.18
   1-Nitronaphthalene-5,6-oxide + GSH <-> 1-Nitro-5-hydroxy-6-glutathionyl-5,6-dihydronaphthalene  (cytosol)
   Genes: abs:AZOBR_p1130155

7. 1-Nitro-7-Hydroxy-8-Glutathionyl-7,8-Dihydronaphthalene Glutathione-Lyase (Epoxide-Forming) (rxn04830_c), EC 2.5.1.18
   1-Nitronaphthalene-7,8-oxide + GSH <-> 1-Nitro-7-hydroxy-8-glutathionyl-7,8-dihydronaphthalene  (cytosol)
   Genes: abs:AZOBR_p1130155

8. 2,3-Dihydro-2-S-Glutathionyl-3-Hydroxy Bromobenzene Glutathione-Lyase (Epoxide-Forming) (rxn04873_c), EC 2.5.1.18
   Bromobenzene-2,3-oxide + GSH <-> 2,3-Dihydro-2-S-glutathionyl-3-hydroxy bromobenzene  (cytosol)
   Genes: abs:AZOBR_p1130155

9. 7,8-dihydro-7-hydroxy-8-S-glutathionyl-benzo[a]pyrene hydrolase (rxn15652_c), EC 2.5.1.18
   Benzo[a]pyrene-cis-7,8-dihydrodiol + GSH <-> 7,8-Dihydro-7-hydroxy-8-S-glutathionyl-benzo[a]pyrene + H2O  (cytosol)
   Genes: abs:AZOBR_p1130155

10. (1S)-Hydroxy-(2S)-Glutathionyl-1,2-Dihydronaphthalene Glutathione-Lyase (Epoxide-Forming) (rxn04811_c), EC 2.5.1.18
   (1S,2R)-Naphthalene epoxide + GSH <-> (1S)-Hydroxy-(2S)-glutathionyl-1,2-dihydronaphthalene  (cytosol)
   Genes: abs:AZOBR_p1130155

11. S-(2,2-Dichloro-1-Hydroxy)Ethyl-Glutathione 2,2-Dichloroacetaldehyde-Lyase (Glutathione-Forming) (rxn04894_c), EC 2.5.1.18
   2,2-Dichloroacetaldehyde + GSH <-> S-(2,2-Dichloro-1-hydroxy)ethyl glutathione  (cytosol)
   Genes: abs:AZOBR_p1130155

12. 4,5-Dihydro-4-Hydroxy-5-S-Glutathionyl-Benzo[A]Pyrene Glutathione-Lyase (Epoxide-Forming) (rxn04886_c), EC 2.5.1.18
   Benzo[a]pyrene-4,5-oxide + GSH <-> 4,5-Dihydro-4-hydroxy-5-S-glutathionyl-benzo[a]pyrene  (cytosol)
   Genes: abs:AZOBR_p1130155

13. 2-Bromoacetaldehyde:Glutathione S-(Formylmethyl)Transferase (rxn31883_c), EC 2.5.1.18
   2-Bromoacetaldehyde + GSH <-> HBr + S-(Formylmethyl)glutathione + H+  (cytosol)
   Genes: abs:AZOBR_p1130155

14. 1,2-Dibromoethane:Glutathione Ethylenetransferase (rxn32152_c), EC 2.5.1.18
   1,2-Dibromoethane + GSH <-> Glutathione episulfonium ion + H+ + 2 HBr  (cytosol)
   Genes: abs:AZOBR_p1130155

15. (1R)-Glutathionyl-(2R)-Hydroxy-1,2-Dihydronaphthalene Glutathione-Lyase (Epoxide-Forming) (rxn04810_c), EC 2.5.1.18
   GSH + (1S,2R)-Naphthalene epoxide <-> (1R)-Glutathionyl-(2R)-hydroxy-1,2-dihydronaphthalene  (cytosol)
   Genes: abs:AZOBR_p1130155

16. 3,4-Dihydro-3-Hydroxy-4-S-Glutathionyl Bromobenzene Glutathione-Lyase (Epoxide-Forming) (rxn04872_c), EC 2.5.1.18
   Bromobenzene-3,4-oxide + GSH <-> 3,4-Dihydro-3-hydroxy-4-S-glutathionyl bromobenzene  (cytosol)
   Genes: abs:AZOBR_p1130155

17. 1-Nitro-5-Glutathionyl-6-Hydroxy-5,6-Dihydronaphthalene Glutathione-Lyase (Epoxide-Forming) (rxn04833_c), EC 2.5.1.18
   GSH + 1-Nitronaphthalene-5,6-oxide <-> 1-Nitro-5-glutathionyl-6-hydroxy-5,6-dihydronaphthalene  (cytosol)
   Genes: abs:AZOBR_p1130155

18. (1R)-Hydroxy-(2R)-Glutathionyl-1,2-Dihydronaphthalene Glutathione-Lyase (Epoxide-Forming) (rxn04809_c), EC 2.5.1.18
   (1R,2S)-Naphthalene epoxide + GSH <-> (1R)-Hydroxy-(2R)-glutathionyl-1,2-dihydronaphthalene  (cytosol)
   Genes: abs:AZOBR_p1130155

19. 1-Nitro-7-Glutathionyl-8-Hydroxy-7,8-Dihydronaphthalene Glutathione-Lyase (Epoxide-Forming) (rxn04831_c), EC 2.5.1.18
   GSH + 1-Nitronaphthalene-7,8-oxide <-> 1-Nitro-7-glutathionyl-8-hydroxy-7,8-dihydronaphthalene  (cytosol)
   Genes: abs:AZOBR_p1130155

20. Trichloroethanol:NAD+ oxidoreductase (rxn32682_c), EC 1.1.1.1
   Chloral hydrate + NADH + H+ <-> Trichloroethanol + H2O + NAD  (cytosol)
   Genes: gvg:HMPREF0421_20841

Genes: abs:AZOBR_p1130155, gvg:HMPREF0421_20841